47770.632 (emmamglass/ProbioticsAndWomensHealth): Nitrogen metabolism
Organism: Lactobacillus crispatus
3 reactions and 9 genes.
The model file names no subsystems; reactions are grouped by the subsystem or pathway that their identifiers have in BiGG, VMH, KEGG or MetaCyc, so a group may be only a fragment of its pathway.
Identifiers like lam:LA2_07960 are KEGG genes, often of other species, which seem to stand in for this genome's matching genes.

- Carbamate + ATP ⇌ ADP + Carbamoylphosphate in the cytosol. ATP:carbamate phosphotransferase (EC 2.7.2.2), encoded by lam:LA2_07960 or lcr:LCRIS_01370 or lcr:LCRIS_01131 or haxi:HAALTHF_04080n or lcr:LCRIS_01130 or lcr:LCRIS_01247 or bpb:bpr_I2540.
- Ethylnitronate + O2 + H+ + FMNH2 ⇌ Nitrite + H2O + FMN + Acetaldehyde in the cytosol. ethylnitronate:oxygen 2-oxidoreductase (nitrite-forming) (EC 1.13.12.16), encoded by llg:44548918_01433.
- N2 + 8 Reducedferredoxin + 16 H2O + 16 ATP ⇌ 8 Oxidizedferredoxin + H2 + 16 ADP + 16 Phosphate + 2 NH3 + 6 H+ in the cytosol. reduced ferredoxin:dinitrogen oxidoreductase (ATP-hydrolysing) (EC 1.18.6.1), encoded by mig:Metig_1419.